KBase model GCF_000240165.1: Propanoate metabolism
Organism: Streptantibioticus cattleyicolor NRRL 8057 = DSM 46488
8 reactions and 7 genes.
The model file names no subsystems; reactions are grouped by the subsystem or pathway that their identifiers have in BiGG, VMH, KEGG or MetaCyc, so a group may be only a fragment of its pathway.

1. 2-Methyl-3-oxopropanoate:NAD+ oxidoreductase (CoA-propanoylating), EC 1.2.1.27
   NAD + CoA + 3-Oxo-2-methylpropanoate ⇌ NADH + CO2 + Propionyl-CoA  (cytosol)
   Genes: SCATT_RS21160

2. propanoyl-CoA:oxaloacetate C-propanoyltransferase (thioester-hydrolysing, 1-carboxyethyl-forming), EC 2.3.3.5, 4.1.3.31
   H2O + Oxaloacetate + Propionyl-CoA → CoA + H+ + 2-Methylcitrate  (cytosol)
   Genes: SCATT_RS03915

3. propanoyl-CoA:phosphate propanoyltransferase, EC 2.3.1.-, 2.3.1.222, 2.3.1.8
   Phosphate + Propionyl-CoA ⇌ CoA + Propionyl phosphate  (cytosol)
   Genes: SCATT_RS20065

4. ATP:propanoate phosphotransferase, EC 2.7.2.1, 2.7.2.15
   ATP + Propionate ⇌ ADP + Propionyl phosphate  (cytosol)
   Genes: SCATT_RS20060

5. Propanoate:CoA ligase (ADP-forming), EC 6.2.1.13
   ATP + CoA + Propionate ⇌ ADP + Phosphate + Propionyl-CoA  (cytosol)
   Genes: SCATT_RS13445 and SCATT_RS22550

6. (2S,3R)-3-hydroxybutane-1,2,3-tricarboxylate pyruvate-lyase (succinate-forming), EC 4.1.3.30
   Methylisocitrate ⇌ Pyruvate + Succinate  (cytosol)
   Genes: SCATT_RS27110

7. ATP:propanoate adenylyltransferase, EC 6.2.1.1, 6.2.1.17
   PPi + Propionyladenylate → ATP + Propionate  (cytosol)
   Genes: SCATT_RS13445 and SCATT_RS22550

8. Propionyladenylate:CoA propionyltransferase, EC 6.2.1.1, 6.2.1.17
   CoA + Propionyladenylate → AMP + H+ + Propionyl-CoA  (cytosol)
   Genes: SCATT_RS13445 and SCATT_RS22550